PC (cumbof/muODE): indole-3-acetate biosynthesis VI (bacteria)
Organism: an organism or community that the file does not name
9 reactions and 1 gene.

reaction | equation | compartment | EC | gene rule | PMID
rxn00260_c0: L-Aspartate:2-oxoglutarate aminotransferase | 2-Oxoglutarate + L-Aspartate <=> L-Glutamate + Oxaloacetate | cytosol | 2.6.1.1, 2.6.1.57, 2.6.1.27 | CP102288_1_16 | -
rxn00483_c0: L-Tryptophan:2-oxoglutarate aminotransferase | 2-Oxoglutarate + L-Tryptophan <=> L-Glutamate + Indolepyruvate | cytosol | 2.6.1.1, 2.6.1.57, 2.6.1.27 | CP102288_1_16 | -
rxn00493_c0: L-Phenylalanine:2-oxoglutarate aminotransferase | 2-Oxoglutarate + L-Phenylalanine <=> L-Glutamate + Phenylpyruvate | cytosol | 2.6.1.1, 2.6.1.57, 2.6.1.27 | CP102288_1_16 | -
rxn00527_c0: L-Tyrosine:2-oxoglutarate aminotransferase | 2-Oxoglutarate + L-Tyrosine <=> L-Glutamate + p-hydroxyphenylpyruvate | cytosol | 2.6.1.1, 2.6.1.57, 2.6.1.27 | CP102288_1_16 | -
rxn00647_c0: L-Cysteine:2-oxoglutarate aminotransferase | 2-Oxoglutarate + L-Cysteine <=> L-Glutamate + Mercaptopyruvate | cytosol | 2.6.1.1, 2.6.1.57, 2.6.1.27 | CP102288_1_16 | -
rxn01757_c0: L-Cysteate:2-oxoglutarate aminotransferase | 2-Oxoglutarate + L-Cysteate <=> L-Glutamate + 3-Sulfopyruvate | cytosol | 2.6.1.1, 2.6.1.57, 2.6.1.27 | CP102288_1_16 | -
rxn01906_c0: 3-Sulfino-L-alanine:2-oxoglutarate aminotransferase | 2-Oxoglutarate + 3-Sulfinoalanine <=> L-Glutamate + 3-Sulfinopyruvate | cytosol | 2.6.1.1, 2.6.1.57, 2.6.1.27 | CP102288_1_16 | -
rxn01947_c0: 5-Hydroxy-L-tryptophan:2-oxoglutarate aminotransferase | 2-Oxoglutarate + 5-Hydroxy-L-tryptophan <=> L-Glutamate + 5-Hydroxyindolepyruvate | cytosol | 2.6.1.1, 2.6.1.57, 2.6.1.27 | CP102288_1_16 | -
rxn15507_c0: L-erythro-4-Hydroxyglutamate:2-oxoglutarate aminotransferase | 2-Oxoglutarate + (2S,4R)-2-amino-4-hydroxypentanedioate <=> L-Glutamate + (2R)-2-hydroxy-4-oxopentanedioate | cytosol | 2.6.1.1, 2.6.1.57, 2.6.1.27 | CP102288_1_16 | -